Folate Metabolism in Bacillus subtilis subsp. subtilis str. 168
Subsystem of pxh2_transposed_filled_constrained (YahyaFarooqi/AntiGEM), a genome-scale metabolic model of Bacillus subtilis subsp. subtilis str. 168. It holds 8 reactions and 10 genes.
The model file names no subsystems; reactions are grouped by the subsystem or pathway that their identifiers have in BiGG, VMH, KEGG or MetaCyc, so a group may be only a fragment of its pathway.

reaction | equation | compartment | EC | gene rule | PMID
Alkaline phosphatase  Dihydroneopterin | 2-Amino-4-hydroxy-6-(erythro-1,2,3-trihydroxypropyl)dihydropteridine triphosphate + 3 H2O → Dihydroneopterin + 2 H+ + 3 Phosphate | cytosol | 3.1.3.1 | phoA or phoB | -
Glycolaldehyde dehydrogenase | Glycolaldehyde + H2O + NAD+ → Glycolate + 2 H+ + NADH | cytosol | 1.2.1.21 | aldY or aldX or dhaS | -
2-amino-4-hydroxy-6-hydroxymethyldihydropteridine diphosphokinase | 2 Amino 4 hydroxy 6 hydroxymethyl 7 8 dihydropteridine + ATP → 2 Amino 4 hydroxy 6 hydroxymethyl 7 8 dihydropteridine diphosphate + AMP + H+ | cytosol | - | folK | -
Dihydropteroate synthase | 2 Amino 4 hydroxy 6 hydroxymethyl 7 8 dihydropteridine diphosphate + 4-Aminobenzoate → Dihydropteroate + Diphosphate | cytosol | 2.5.1.15 | folP | -
Methylenetetrahydrofolate dehydrogenase (NADP) | 5,10-Methylenetetrahydrofolate + NADP+ → 5,10-Methenyltetrahydrofolate + NADPH | cytosol | 1.5.1.5 | folD | -
Methenyltetrahydrofolate cyclohydrolase | H2O + 5,10-Methenyltetrahydrofolate → 10-Formyltetrahydrofolate + H+ | cytosol | 3.5.4.9, 1.5.1.15 | folD | -
Formyltetrahydrofolate deformylase | 10-Formyltetrahydrofolate + H2O → Formate + H+ + 5,6,7,8-Tetrahydrofolate | cytosol | 3.5.1.10 | purU | -
5 10 methylenetetrahydrofolatereductase  NADPH | 2 H+ + 5,10-Methylenetetrahydrofolate + NADPH → 5-Methyltetrahydrofolate + NADP+ | cytosol | 1.5.1.20 | samT | -